1234 (emmaatlls/git_repository_emma): D-Arginine and D-ornithine metabolism
Organism: an organism or community that the file does not name
5 reactions and 2 genes.
The model file names no subsystems; reactions are grouped by the subsystem or pathway that their identifiers have in BiGG, VMH, KEGG or MetaCyc, so a group may be only a fragment of its pathway.

- Ornithine -> D-Ornithine in the cytosol. ORNR, encoded by ECPGAH_02464.
- D-Ornithine -> (2R,4S)-2,4-diaminopentanoate + H+ in the cytosol. O45AM, no gene assigned.
- (2R,4S)-2,4-diaminopentanoate + H2O + NADP+ -> 2-amino-4-oxopentanoate + NADPH + Ammonium in the cytosol. DOP1, encoded by ECPGAH_01698.
- 2-amino-4-oxopentanoate + CoA -> Acetyl-CoA + D-Alanine in the cytosol. A24T, no gene assigned.
- (2R,4S)-2,4-diaminopentanoate + H2O + NAD+ -> 2-amino-4-oxopentanoate + NADH + Ammonium in the cytosol. DOP2, encoded by ECPGAH_01698.